One subsystem of 2702.93 (emmamglass/Gardnerella_Pangenome), a genome-scale metabolic model of Gardnerella vaginalis: 4 reactions and 4 genes.
The model file names no subsystems; reactions are grouped by the subsystem or pathway that their identifiers have in BiGG, VMH, KEGG or MetaCyc, so a group may be only a fragment of its pathway.
Gene identifiers with a prefix, such as pdo:PSDT_0919, appear to be sequence matches in KEGG and can belong to other species.

- Propionate + ATP <-> Propionyl phosphate + ADP in the cytosol. ATP:propanoate phosphotransferase (EC 2.7.2.1, 2.7.2.15), encoded by pdo:PSDT_0919.
- Phosphate + Propionyl-CoA <-> CoA + Propionyl phosphate in the cytosol. PTAALT-RXN (EC 2.3.1.-, 2.3.1.222, 2.3.1.8), encoded by sij:SCIP_0555.
- 2-Hydroxybutyrate + NAD <-> NADH + H+ + 2-Oxobutyrate in the cytosol. 2-Hydroxybutyrate:NAD+ oxidoreductase (EC 1.1.1.27), encoded by bpsp:AH67_06555.
- CoA + 2-Oxobutyrate <-> Propionyl-CoA + Formate in the cytosol. 2-Oxobutanoate formate lyase (EC 2.3.1.-, 2.3.1.54), encoded by sij:SCIP_0732.

Genes: pdo:PSDT_0919, sij:SCIP_0732, bpsp:AH67_06555, sij:SCIP_0555

Subsystem: Propanoate metabolism